One subsystem of AAA028A23Balanced (celawson87/reverseEcology), a genome-scale metabolic model of an organism or community that the file does not name: 6 reactions and 3 genes.

- NAD + H2O + Glyoxalate <=> 2 H+ + NADH + Oxalate in the cytoplasm. aldehyde dehydrogenase (glyoxylate, NAD), encoded by kb|g.236164.CDS.168 or kb|g.236164.CDS.322 or kb|g.236164.CDS.167.
- NAD + H2O + Imidazole acetaldehyde => 2 H+ + NADH + 4-Imidazoleacetate in the cytoplasm. Imidazole acetaldehyde:NAD+ oxidoreductase (EC 1.2.1.3), encoded by kb|g.236164.CDS.168 or kb|g.236164.CDS.322 or kb|g.236164.CDS.167.
- Acetaldehyde + NAD + H2O => 2 H+ + NADH + Acetate in the cytoplasm. Acetaldehyde:NAD+ oxidoreductase (EC 1.2.1.3, 1.2.1.5), encoded by kb|g.236164.CDS.168 or kb|g.236164.CDS.322 or kb|g.236164.CDS.167.
- H2O + NADP + 4-Aminobutanal => 2 H+ + NADPH + GABA in the cytoplasm. 4-Aminobutyraldehyde:NAD+ oxidoreductase (EC 1.2.1.3), encoded by kb|g.236164.CDS.168 or kb|g.236164.CDS.322 or kb|g.236164.CDS.167.
- NAD + H2O + Aminoacetaldehyde => Glycine + 2 H+ + NADH in the cytoplasm. aldehyde dehydrogenase (aminoacetaldehyde, NAD), encoded by kb|g.236164.CDS.168 or kb|g.236164.CDS.322 or kb|g.236164.CDS.167.
- NAD + H2O + D-Glyceraldehyde => 2 H+ + NADH + Glycerate in the cytoplasm. D-Glyceraldehyde:NAD+ oxidoreductase (EC 1.2.1.3), encoded by kb|g.236164.CDS.168 or kb|g.236164.CDS.322 or kb|g.236164.CDS.167.

Subsystem: Methylglyoxal Metabolism|Glycerolipid and Glycerophospholipid Metabolism in Bacteria|Entner-Doudoroff Pathway|Pyruvate metabolism II: acetyl-CoA, acetogenesis from pyruvate